even iso-branched-chain fatty acid biosynthesis in an organism or community that the file does not name
Subsystem of Coproplasma_stercorigallinarum_corn_gapFilled_adapted (ParkinsonLab/Chicken_microbiome), a genome-scale metabolic model of an organism or community that the file does not name. It holds 4 reactions and 2 genes.

1. L-Leucine:2-oxoglutarate aminotransferase, EC 2.6.1.42
   2-Oxoglutarate + L-Leucine <-> L-Glutamate + 4MOP  (cytosol)
   Genes: k141_239_1213_212

2. L-Valine:2-oxoglutarate aminotransferase, EC 2.6.1.42
   2-Oxoglutarate + L-Valine <-> L-Glutamate + 3-Methyl-2-oxobutanoate  (cytosol)
   Genes: k141_239_1213_212

3. L-Isoleucine:2-oxoglutarate aminotransferase, EC 2.6.1.42
   2-Oxoglutarate + L-Isoleucine <-> L-Glutamate + 3MOP  (cytosol)
   Genes: k141_239_1213_212

4. Dodecanoyl-[acyl-carrier-protein] hydrolase, EC 3.1.2.21
   H2O + Dodecanoyl-ACP -> H+ + ddca + ACP  (cytosol)
   Genes: k141_220_27_1766